# De Novo Triacylglycerol Biosynthesis TG(20:0/a-13:0/i-22:0) (SMP0033952, PW034854)

Organism: Homo sapiens
Category: Metabolic

## Summary
A triglyceride (TG, triacylglycerol, TAG, or triacylglyceride) is an ester derived from glycerol and three fatty acids. Triglycerides are the main constituents of body fat in humans and other animals, as well as vegetable fat. They are also present in the blood to enable the bidirectional transference of adipose fat and blood glucose from the liver, and are a major component of human skin oils. (Wikipedia) De novo biosynthesis of triglycerides is also known as the phosphatidic acid pathway, and it is mainly associated with the liver and adipose tissue. All membrane-localized enzymes are coloured dark green in the image. First, dihydroxyacetone phosphate (or glycerone phosphate) from glycolysis is used by the cytosolic enzyme glycerol-3-phosphate dehydrogenase [NAD(+)] to synthesize sn-glycerol 3-phosphate. Second, the mitochondrial outer membrane enzyme glycerol-3-phosphate acyltransferase esterifies an acyl-group to the sn-1 position of sn-glycerol 3-phosphate to form 1-acyl-sn-glycerol 3-phosphate (lysophosphatidic acid or LPA). The next three steps are localized to the endoplasmic reticulum membrane. The enzyme 1-acyl-sn-glycerol-3-phosphate acyltransferase converts LPA into phosphatidic acid (1,2-diacyl-sn-glycerol 3-phosphate) by esterifying an acyl-group to the sn-2 position of the glycerol backbone. Next, magnesium-dependent phosphatidate phosphatase catalyzes the conversion of phosphatidic acid into diacylglycerol. Last, the enzyme diacylglycerol O-acyltransferase synthesizes triacylglycerol from diacylglycerol and a fatty acyl-CoA.

## Reactions and transport
1. NADH + Dihydroxyacetone phosphate + Hydrogen Ion => NAD + Glycerol 3-phosphate; catalysed by Glycerol-3-phosphate dehydrogenase [NAD(+)], cytoplasmic (GPD1)
2. Eicosanoyl-CoA + Glycerol 3-phosphate => Coenzyme A + LPA(20:0/0:0); catalysed by Glycerol-3-phosphate acyltransferase 1, mitochondrial (GPAM)
3. Anteisotridecanoyl-CoA + LPA(20:0/0:0) => Coenzyme A + PA(20:0/a-13:0); catalysed by 1-acyl-sn-glycerol-3-phosphate acyltransferase alpha (AGPAT1)
4. PA(20:0/a-13:0) + Water => Phosphate + DG(20:0/a-13:0/0:0); catalysed by Phosphatidate phosphatase LPIN1 (LPIN1)
5. Isodocosanoyl-CoA + DG(20:0/a-13:0/0:0) => Coenzyme A + TG(20:0/a-13:0/i-22:0); catalysed by Diacylglycerol O-acyltransferase 1 (DGAT1)

## Linked pathways
Glycolysis via Dihydroxyacetone phosphate

## Proteins
Glycerol-3-phosphate acyltransferase 1, mitochondrial (GPAM, Q9HCL2); Glycerol-3-phosphate dehydrogenase [NAD(+)], cytoplasmic (GPD1, P21695); 1-acyl-sn-glycerol-3-phosphate acyltransferase alpha (AGPAT1, Q99943); Diacylglycerol O-acyltransferase 1 (DGAT1, O75907); Phosphatidate phosphatase LPIN1 (LPIN1, Q14693)

## Metabolites
Anteisotridecanoyl-CoA; Coenzyme A; DG(20:0/a-13:0/0:0); Dihydroxyacetone phosphate; Eicosanoyl-CoA; Glycerol 3-phosphate; Hydrogen Ion; Isodocosanoyl-CoA; LPA(20:0/0:0); NAD; NADH; PA(20:0/a-13:0); Phosphate; TG(20:0/a-13:0/i-22:0); Water

## References
PMID 18238778, PMID 21873652, PMID 16214399, PMID 8944226, PMID 24549054, PMID 7772607, PMID 14702039, PMID 17974005